Glycine, serine and threonine metabolism in Draconibacterium orientale
Subsystem of KBase model GCF_000626635.1, a genome-scale metabolic model of Draconibacterium orientale. It holds 20 reactions and 28 genes.
The model file names no subsystems; reactions are grouped by the subsystem or pathway that their identifiers have in BiGG, VMH, KEGG or MetaCyc, so a group may be only a fragment of its pathway.

1. ATP:L-aspartate 4-phosphotransferase (rxn00337_c0), EC 2.7.2.4
   ATP + L-Aspartate <-> ADP + 4-Phospho-L-aspartate  (cytosol)
   Genes: FH5T_RS13090 and FH5T_RS10540 and FH5T_RS18685 and FH5T_RS10345
   KEGG R00480

2. L-Aspartate-4-semialdehyde:NADP+ oxidoreductase (phosphorylating) (rxn01643_c0), EC 1.2.1.11
   NADPH + H+ + 4-Phospho-L-aspartate -> NADP + Phosphate + L-Aspartate4-semialdehyde  (cytosol)
   Genes: FH5T_RS10440
   KEGG R02291

3. L-Homoserine:NAD+ oxidoreductase (rxn01301_c0), EC 1.1.1.3
   NAD + L-Homoserine <-> NADH + H+ + L-Aspartate4-semialdehyde  (cytosol)
   Genes: FH5T_RS13090
   KEGG R01773

4. L-Homoserine:NADP+ oxidoreductase (rxn01302_c0), EC 1.1.1.3
   NADP + L-Homoserine <-> NADPH + H+ + L-Aspartate4-semialdehyde  (cytosol)
   Genes: FH5T_RS13090
   KEGG R01775

5. ATP:(R)-glycerate 3-phosphotransferase (rxn01102_c0), EC 2.7.1.31
   ATP + Glycerate <-> ADP + H+ + 3-Phosphoglycerate  (cytosol)
   Genes: FH5T_RS16815
   KEGG R01514

6. 3-Phospho-D-glycerate:NAD+ 2-oxidoreductase (rxn01101_c0), EC 1.1.1.95
   NAD + 3-Phosphoglycerate <-> NADH + H+ + 3-Phosphonooxypyruvate  (cytosol)
   Genes: FH5T_RS09610 and FH5T_RS11965 and FH5T_RS11585
   KEGG R01513

7. 3-Phosphoserine:2-oxoglutarate aminotransferase (rxn02914_c0), EC 2.6.1.52
   2-Oxoglutarate + phosphoserine <-> L-Glutamate + 3-Phosphonooxypyruvate  (cytosol)
   Genes: FH5T_RS11580
   KEGG R04173

8. O-phospho-L-homoserine phosphate-lyase (adding water;L-threonine-forming) (rxn01069_c0), EC 4.2.3.1, 4.2.99.2
   H2O + O-Phospho-L-homoserine -> Phosphate + L-Threonine  (cytosol)
   Genes: FH5T_RS13100 and FH5T_RS06690
   KEGG R01466

9. L-threonine ammonia-lyase (2-oxobutanoate-forming) (rxn00737_c0), EC 4.3.1.19
   L-Threonine -> NH3 + 2-Oxobutyrate  (cytosol)
   Genes: FH5T_RS14190
   KEGG R00996

10. L-Threonine:NAD+ oxidoreductase (rxn01068_c0), EC 1.1.1.103
   NAD + L-Threonine <-> NADH + H+ + L-2-Amino-acetoacetate  (cytosol)
   Genes: FH5T_RS07390
   KEGG R01465

11. Acetyl-CoA:glycine C-acetyltransferase (rxn00274_c0), EC 2.3.1.29
   Acetyl-CoA + Glycine <-> CoA + L-2-Amino-acetoacetate  (cytosol)
   Genes: FH5T_RS16585 and FH5T_RS08315
   KEGG R00371

12. L-threonine acetaldehyde-lyase (glycine-forming) (rxn00541_c0), EC 4.1.2.5
   L-Threonine <-> Glycine + Acetaldehyde  (cytosol)
   Genes: FH5T_RS15785
   KEGG R00751

13. 5,10-Methylenetetrahydrofolate:glycine hydroxymethyltransferase (rxn00692_c0), EC 2.1.2.1
   H2O + Glycine + 5-10-Methylenetetrahydrofolate <-> L-Serine + Tetrahydrofolate  (cytosol)
   Genes: FH5T_RS14260
   KEGG R00945

14. L-serine ammonia-lyase (rxn00165_c0), EC 4.2.1.13, 4.3.1.17, 4.3.1.19
   L-Serine -> NH3 + Pyruvate  (cytosol)
   Genes: FH5T_RS18510
   KEGG R00220

15. L-serine hydro-lyase [adding 1-C-(indol-3-yl)glycerol 3-phosphate; L-tryptophan and glyceraldehyde-3-phosphate-forming] (rxn01964_c0), EC 4.2.1.20
   L-Serine + Indoleglycerol phosphate -> H2O + L-Tryptophan + Glyceraldehyde3-phosphate  (cytosol)
   Genes: FH5T_RS03895 and FH5T_RS03900
   KEGG R02722

16. S-aminomethyldihydrolipoylprotein:(6S)-tetrahydrofolate aminomethyltransferase (ammonia-forming) (rxn06600_c0), EC 2.1.2.10
   Tetrahydrofolate + S-Aminomethyldihydrolipoylprotein -> NH3 + 5-10-Methylenetetrahydrofolate + Dihydrolipolprotein  (cytosol)
   Genes: FH5T_RS11575 and FH5T_RS06730
   KEGG R04125

17. dihydrolipoylprotein:NAD+ oxidoreductase (rxn06493_c0), EC 1.8.1.4
   NAD + Dihydrolipolprotein <-> NADH + H+ + Lipoylprotein  (cytosol)
   Genes: (FH5T_RS11915 and FH5T_RS00965) or (FH5T_RS11740 and FH5T_RS06730) or FH5T_RS06730
   KEGG R03815

18. glycine:lipoylprotein oxidoreductase (decarboxylating and acceptor-aminomethylating) (rxn06377_c0), EC 1.4.4.2
   Glycine + H+ + Lipoylprotein -> CO2 + S-Aminomethyldihydrolipoylprotein  (cytosol)
   Genes: FH5T_RS11740
   KEGG R03425

19. D-serine ammonia-lyase (rxn00166_c0), EC 4.3.1.18
   D-Serine -> NH3 + Pyruvate  (cytosol)
   Genes: FH5T_RS10745 and FH5T_RS11445
   KEGG R00221

20. L-Serine:pyruvate aminotransferase (rxn00422_c0), EC 2.6.1.51
   L-Alanine + Hydroxypyruvate -> Pyruvate + L-Serine  (cytosol)
   KEGG R00585